# Microbial metabolism in diverse environments - Corynebacterium coyleae
KEGG pathway ccoy01120
Organism: Corynebacterium coyleae (Prokaryotes > Bacteria > Actinomycetota > Corynebacterium)
Derived from the reference map by orthology, which does not show that the pathway is active here.
Class: Pathway map

## Pentose phosphate pathway (Pentose phosphate cycle) (module M00004, complete in this genome)
1. beta-D-Glucose 6-phosphate <=> D-Glucono-1,5-lactone 6-phosphate. beta-D-Glucose 6-phosphate + NADP+ <=> D-Glucono-1,5-lactone 6-phosphate + NADPH + H+ (R02736, EC 1.1.1.363, 1.1.1.49). Catalysed by glucose-6-phosphate 1-dehydrogenase: zwf (CCOY_06735). Alternatively: beta-D-Glucose 6-phosphate + NAD+ <=> D-Glucono-1,5-lactone 6-phosphate + NADH + H+ (R10907, EC 1.1.1.363). Catalysed by glucose-6-phosphate 1-dehydrogenase: zwf.
2. D-Glucono-1,5-lactone 6-phosphate <=> 6-Phospho-D-gluconate. D-Glucono-1,5-lactone 6-phosphate + H2O <=> 6-Phospho-D-gluconate (R02035, EC 3.1.1.31). Catalysed by 6-phosphogluconolactonase: pgl (CCOY_06745).
3. 6-Phospho-D-gluconate <=> D-Ribulose 5-phosphate. 6-Phospho-D-gluconate + NADP+ <=> D-Ribulose 5-phosphate + CO2 + NADPH + H+ (R01528, EC 1.1.1.44). Catalysed by 6-phosphogluconate dehydrogenase: gndA (CCOY_06285). Alternatively: 6-Phospho-D-gluconate + NAD+ <=> D-Ribulose 5-phosphate + CO2 + NADH + H+ (R10221, EC 1.1.1.343). Catalysed by 6-phosphogluconate dehydrogenase: gndA.
4. D-Ribulose 5-phosphate <=> D-Xylulose 5-phosphate (R01529, EC 5.1.3.1). Catalysed by ribulose-phosphate 3-epimerase: rpe (CCOY_06815).
5. From the product of step 3: D-Ribulose 5-phosphate <=> D-Ribose 5-phosphate. D-Ribose 5-phosphate <=> D-Ribulose 5-phosphate (R01056, EC 5.3.1.6). Catalysed by ribose 5-phosphate isomerase B: rpiB (CCOY_09455).
6. D-Ribose 5-phosphate + D-Xylulose 5-phosphate <=> Sedoheptulose 7-phosphate + D-Glyceraldehyde 3-phosphate. Sedoheptulose 7-phosphate + D-Glyceraldehyde 3-phosphate <=> D-Ribose 5-phosphate + D-Xylulose 5-phosphate (R01641, EC 2.2.1.1). Catalysed by transketolase: tkt (CCOY_06725).
7. Sedoheptulose 7-phosphate + D-Glyceraldehyde 3-phosphate <=> D-Erythrose 4-phosphate + D-Fructose 6-phosphate (R08575, EC 2.2.1.2). Catalysed by transaldolase: tal (CCOY_06730).
8. D-Erythrose 4-phosphate + D-Xylulose 5-phosphate <=> D-Fructose 6-phosphate + D-Glyceraldehyde 3-phosphate. D-Fructose 6-phosphate + D-Glyceraldehyde 3-phosphate <=> D-Erythrose 4-phosphate + D-Xylulose 5-phosphate (R01067, EC 2.2.1.1). Catalysed by transketolase: tkt.
9. D-Fructose 6-phosphate <=> alpha-D-Glucose 6-phosphate. alpha-D-Glucose 6-phosphate <=> D-Fructose 6-phosphate (R13199, EC 5.3.1.9). Catalysed by glucose-6-phosphate isomerase: pgi (CCOY_03950).
10. alpha-D-Glucose 6-phosphate <=> beta-D-Glucose 6-phosphate (R02739, EC 5.3.1.9). Catalysed by glucose-6-phosphate isomerase: pgi.

## Methylcitrate cycle (module M00982, complete in this genome)
1. Oxaloacetate + Propanoyl-CoA <=> 2-Methylcitrate. 2-Methylcitrate + CoA <=> Propanoyl-CoA + Oxaloacetate + H2O (R00931, EC 2.3.3.5). Catalysed by 2-methylcitrate synthase: prpC1 (CCOY_02685).
2. 2-Methylcitrate <=> 2-Methyl-trans-aconitate. Reaction R11263. No gene is listed for this step.
3. 2-Methyl-trans-aconitate <=> (Z)-But-2-ene-1,2,3-tricarboxylate. Reaction R11264. No gene is listed for this step.
Alternative to steps 2-3: 2-Methylcitrate <=> (Z)-But-2-ene-1,2,3-tricarboxylate. 2-Methylcitrate <=> (Z)-But-2-ene-1,2,3-tricarboxylate + H2O (R04424, EC 4.2.1.79). Catalysed by 2-methylcitrate dehydratase: prpD (CCOY_02675).
4. (Z)-But-2-ene-1,2,3-tricarboxylate <=> (2S,3R)-3-Hydroxybutane-1,2,3-tricarboxylate. (2S,3R)-3-Hydroxybutane-1,2,3-tricarboxylate <=> (Z)-But-2-ene-1,2,3-tricarboxylate + H2O (R04425, EC 4.2.1.99). Catalysed by aconitate hydratase A / 2-methylisocitrate dehydratase: acn (CCOY_06590).
5. (2S,3R)-3-Hydroxybutane-1,2,3-tricarboxylate <=> Succinate. (2S,3R)-3-Hydroxybutane-1,2,3-tricarboxylate <=> Pyruvate + Succinate (R00409, EC 4.1.3.30). Catalysed by methylisocitrate lyase: bcpA (CCOY_02680).
6. Succinate <=> Fumarate. Quinone + Succinate <=> Hydroquinone + Fumarate (R02164, EC 1.3.5.1). Catalysed by succinate dehydrogenase flavoprotein subunit: frdA (CCOY_01075); succinate dehydrogenase iron-sulfur subunit: frdB (CCOY_01080); succinate dehydrogenase cytochrome b subunit: CCOY_01070.
7. Fumarate <=> (S)-Malate. (S)-Malate <=> Fumarate + H2O (R01082, EC 4.2.1.2). Catalysed by fumarate hydratase, class II: fumC (CCOY_04575).
8. (S)-Malate <=> Oxaloacetate. (S)-Malate + NAD+ <=> Oxaloacetate + NADH + H+ (R00342, EC 1.1.1.37). Catalysed by malate dehydrogenase: mdh (CCOY_09365). Alternatively: (S)-Malate + Quinone <=> Oxaloacetate + Hydroquinone (R00361, EC 1.1.5.4). Catalysed by malate dehydrogenase (quinone): mqo (CCOY_07715).

## Phosphate acetyltransferase-acetate kinase pathway, acetyl-CoA => acetate (module M00579, complete in this genome)
1. Acetyl-CoA <=> Acetyl phosphate. Acetyl-CoA + Orthophosphate <=> CoA + Acetyl phosphate (R00230, EC 2.3.1.8). Catalysed by phosphate acetyltransferase: pta (CCOY_10575).
2. Acetyl phosphate <=> Acetate. ATP + Acetate <=> ADP + Acetyl phosphate (R00315, EC 2.7.2.1). Catalysed by acetate kinase: ackA (CCOY_10570).

## Reductive pentose phosphate cycle (Calvin cycle) (module M00165, partly present)
1. CO2 + D-Ribulose 1,5-bisphosphate <=> 3-Phospho-D-glycerate. Reaction R00024. No gene is listed for this step.
2. 3-Phospho-D-glycerate <=> 3-Phospho-D-glyceroyl phosphate. ATP + 3-Phospho-D-glycerate <=> ADP + 3-Phospho-D-glyceroyl phosphate (R01512, EC 2.7.2.3). Catalysed by phosphoglycerate kinase: pgk (CCOY_06760).
3. 3-Phospho-D-glyceroyl phosphate <=> D-Glyceraldehyde 3-phosphate. D-Glyceraldehyde 3-phosphate + Orthophosphate + NAD+ <=> 3-Phospho-D-glyceroyl phosphate + NADH + H+ (R01061, EC 1.2.1.12). Catalysed by glyceraldehyde 3-phosphate dehydrogenase (phosphorylating): gap1 (CCOY_04305), gap2 (CCOY_06765).
4. D-Glyceraldehyde 3-phosphate <=> Glycerone phosphate (R01015, EC 5.3.1.1). Catalysed by triosephosphate isomerase (TIM): tpiA (CCOY_06755).
5. D-Glyceraldehyde 3-phosphate + Glycerone phosphate <=> D-Fructose 1,6-bisphosphate. D-Fructose 1,6-bisphosphate <=> Glycerone phosphate + D-Glyceraldehyde 3-phosphate (R01068, EC 4.1.2.13). Catalysed by fructose-bisphosphate aldolase, class II: fba (CCOY_10690).
6. D-Fructose 1,6-bisphosphate <=> D-Fructose 6-phosphate. D-Fructose 1,6-bisphosphate + H2O <=> D-Fructose 6-phosphate + Orthophosphate (R00762, EC 3.1.3.11). Catalysed by fructose-1,6-bisphosphatase II: glpX (CCOY_04585).
7. D-Fructose 6-phosphate + D-Glyceraldehyde 3-phosphate <=> D-Erythrose 4-phosphate + D-Xylulose 5-phosphate. Reaction R01067 (tkt), as in step 8 of module M00004.
8. D-Erythrose 4-phosphate + Glycerone phosphate <=> Sedoheptulose 1,7-bisphosphate. Sedoheptulose 1,7-bisphosphate <=> Glycerone phosphate + D-Erythrose 4-phosphate (R01829, EC 4.1.2.13). Catalysed by fructose-bisphosphate aldolase, class II: fba.
9. From the product of step 7: D-Erythrose 4-phosphate + D-Fructose 6-phosphate <=> Sedoheptulose 7-phosphate + D-Glyceraldehyde 3-phosphate. Reaction R08575 (tal), as in step 7 of module M00004.
10. From the product of step 8: Sedoheptulose 1,7-bisphosphate <=> Sedoheptulose 7-phosphate. Reaction R01845. No gene is listed for this step.
11. Sedoheptulose 7-phosphate + D-Glyceraldehyde 3-phosphate <=> D-Ribose 5-phosphate + D-Xylulose 5-phosphate. Reaction R01641 (tkt), as in step 6 of module M00004.
12. D-Ribose 5-phosphate <=> D-Ribulose 5-phosphate. Reaction R01056 (rpiB), as in step 5 of module M00004.
13. From the product of step 11: D-Xylulose 5-phosphate <=> D-Ribulose 5-phosphate. Reaction R01529 (rpe), as in step 4 of module M00004.
14. D-Ribulose 5-phosphate <=> D-Ribulose 1,5-bisphosphate. Reaction R01523. No gene is listed for this step.

## Reductive citrate cycle (Arnon-Buchanan cycle) (module M00173, partly present)
1. Acetyl-CoA <=> Pyruvate. Reaction R01196 or R10866. No gene is listed for this step.
2. Pyruvate <=> Phosphoenolpyruvate. Reaction R00199 or R00206. No gene is listed for this step.
3. Phosphoenolpyruvate <=> Oxaloacetate. Orthophosphate + Oxaloacetate <=> H2O + Phosphoenolpyruvate + CO2 (R00345, EC 4.1.1.31). Catalysed by phosphoenolpyruvate carboxylase: ppc (CCOY_02500).
Alternative to steps 2-3: Pyruvate <=> Oxaloacetate. ATP + Pyruvate + HCO3- <=> ADP + Orthophosphate + Oxaloacetate (R00344, EC 6.4.1.1). Catalysed by pyruvate carboxylase: cfiB (CCOY_02690).
4. Oxaloacetate <=> (S)-Malate. Reaction R00342 (mdh), as in step 8 of module M00982.
5. (S)-Malate <=> Fumarate. Reaction R01082 (fumC), as in step 7 of module M00982.
6. Fumarate <=> Succinate. Reaction R02164 (frdA, frdB, CCOY_01070), as in step 6 of module M00982.
7. Succinate <=> Succinyl-CoA. Reaction R00405. No gene is listed for this step.
8. Succinyl-CoA <=> 2-Oxoglutarate. Reaction R01197. No gene is listed for this step.
9. 2-Oxoglutarate <=> Isocitrate. Isocitrate + NADP+ <=> 2-Oxoglutarate + CO2 + NADPH + H+ (R00267, EC 1.1.1.42). Catalysed by isocitrate dehydrogenase: icd (CCOY_02525).
10. Isocitrate <=> cis-Aconitate. Isocitrate <=> cis-Aconitate + H2O (R01900, EC 4.2.1.3). Catalysed by aconitate hydratase: acn.
11. cis-Aconitate <=> Citrate. Citrate <=> cis-Aconitate + H2O (R01325, EC 4.2.1.3). Catalysed by aconitate hydratase: acn.
12. Citrate <=> (3S)-Citryl-CoA. Reaction R01322. No gene is listed for this step.
13. (3S)-Citryl-CoA <=> Oxaloacetate + Acetyl-CoA. Reaction R00354. No gene is listed for this step.

## Assimilatory sulfate reduction, sulfate => H2S (module M00176, partly present)
1. Sulfate <=> Adenylyl sulfate. ATP + Sulfate <=> Diphosphate + Adenylyl sulfate (R00529, EC 2.7.7.4). Catalysed by sulfate adenylyltransferase subunit 1: cysNC (CCOY_10865); sulfate adenylyltransferase subunit 2: cysD (CCOY_10870).
2. Adenylyl sulfate <=> 3'-Phosphoadenylyl sulfate. Reaction R00509. No gene is listed for this step.
3. 3'-Phosphoadenylyl sulfate <=> Sulfite. Thioredoxin + 3'-Phosphoadenylyl sulfate <=> Thioredoxin disulfide + Sulfite + Adenosine 3',5'-bisphosphate (R02021, EC 1.8.4.8). Catalysed by phosphoadenosine phosphosulfate reductase: cysH (CCOY_10875).
4. Sulfite <=> Hydrogen sulfide. Hydrogen sulfide + 6 Oxidized ferredoxin + 3 H2O <=> Sulfite + 6 Reduced ferredoxin + 6 H+ (R00859, EC 1.8.7.1). Catalysed by sulfite reductase (ferredoxin): sir (CCOY_10885).

## Further reactions
Acetyl-CoA <=> Malonyl-CoA. ATP + Acetyl-CoA + HCO3- <=> ADP + Orthophosphate + Malonyl-CoA (R00742, EC 6.4.1.2). Catalysed by acetyl-CoA/propionyl-CoA/long-chain acyl-CoA carboxylase, biotin carboxylase, biotin carboxyl carrier protein: accA1 (CCOY_02570), accA2 (CCOY_02725), accC (CCOY_04220).
Propenoyl-CoA <=> Propanoyl-CoA. Propanoyl-CoA + NADP+ <=> Propenoyl-CoA + NADPH + H+ (R00919, EC 1.3.1.-). Catalysed by acrylyl-CoA reductase (NADPH): acuI (CCOY_11740).
Propanoyl-CoA <=> (S)-Methylmalonyl-CoA. ATP + Propanoyl-CoA + HCO3- <=> ADP + Orthophosphate + (S)-Methylmalonyl-CoA (R01859, EC 6.4.1.3). Catalysed by acetyl-CoA/propionyl-CoA/long-chain acyl-CoA carboxylase, biotin carboxylase, biotin carboxyl carrier protein: accA1, accA2, accC; propionyl-CoA/long-chain acyl-CoA carboxylase carboxyl transferase subunit: accD1 (CCOY_02585), accD2 (CCOY_02760); acyl-CoA carboxylase epsilon subunit: CCOY_02755.
Oxaloacetate + Acetyl-CoA <=> Citrate. Citrate + CoA <=> Acetyl-CoA + H2O + Oxaloacetate (R00351, EC 2.3.3.1, 2.3.3.5). Catalysed by citrate synthase: gltA1 (CCOY_03825); 2-methylcitrate synthase: prpC1.
Isocitrate <=> Oxalosuccinate. Isocitrate + NADP+ <=> Oxalosuccinate + NADPH + H+ (R01899, EC 1.1.1.42). Catalysed by isocitrate dehydrogenase: icd.
Oxalosuccinate <=> 2-Oxoglutarate. Oxalosuccinate <=> 2-Oxoglutarate + CO2 (R00268, EC 1.1.1.42). Catalysed by isocitrate dehydrogenase: icd.
2-Oxoglutarate <=> L-Glutamate. L-Glutamate + NADP+ + H2O <=> 2-Oxoglutarate + Ammonia + NADPH + H+ (R00248, EC 1.4.1.4). Catalysed by glutamate dehydrogenase (NADP+): gdhA (CCOY_07940).
5-Oxopentanoate <=> Glutarate. 5-Oxopentanoate + NAD+ + H2O <=> Glutarate + NADH + H+ (R02401, EC 1.2.1.20). Catalysed by succinate-semialdehyde dehydrogenase / glutarate-semialdehyde dehydrogenase: gabD1 (CCOY_07575), gabD2 (CCOY_08655).
Glutaryl-CoA <=> Crotonoyl-CoA. Glutaryl-CoA + Electron-transferring flavoprotein <=> Crotonoyl-CoA + Reduced electron-transferring flavoprotein + CO2 (R02488, EC 1.3.8.6). Catalysed by glutaryl-CoA dehydrogenase: acdA (CCOY_11345).
Glycine <=> L-Serine. 5,10-Methylenetetrahydrofolate + Glycine + H2O <=> Tetrahydrofolate + L-Serine (R00945, EC 2.1.2.1). Catalysed by glycine hydroxymethyltransferase: glyA1 (CCOY_04540).
D-Glycerate <=> 2-Phospho-D-glycerate. D-Glycerate + ATP <=> 2-Phospho-D-glycerate + ADP (R08572, EC 2.7.1.165). Catalysed by glycerate 2-kinase: glxK (CCOY_07945).
2-Phospho-D-glycerate <=> Phosphoenolpyruvate. 2-Phospho-D-glycerate <=> Phosphoenolpyruvate + H2O (R00658, EC 4.2.1.11). Catalysed by enolase 1/2/3: eno (CCOY_08935).
(3S)-3-Hydroxyadipyl-CoA <=> 3-Oxoadipyl-CoA. (3S)-3-Hydroxyadipyl-CoA + NAD+ <=> 3-Oxoadipyl-CoA + NADH + H+ (R06941, EC 1.1.1.157). Catalysed by 3-hydroxybutyryl-CoA dehydrogenase: mmgB (CCOY_06215).
Formate + Tetrahydrofolate <=> 10-Formyltetrahydrofolate. Tetrahydrofolate + Formate + ATP <=> ADP + Orthophosphate + 10-Formyltetrahydrofolate (R00943, EC 6.3.4.3). Catalysed by formate--tetrahydrofolate ligase: fhs (CCOY_06475).
10-Formyltetrahydrofolate <=> 5,10-Methenyltetrahydrofolate. 5,10-Methenyltetrahydrofolate + H2O <=> 10-Formyltetrahydrofolate + H+ (R01655, EC 3.5.4.9). Catalysed by methylenetetrahydrofolate dehydrogenase (NADP+) / methenyltetrahydrofolate cyclohydrolase: folD (CCOY_02480).
5,10-Methenyltetrahydrofolate <=> 5,10-Methylenetetrahydrofolate. 5,10-Methylenetetrahydrofolate + NADP+ <=> 5,10-Methenyltetrahydrofolate + NADPH (R01220, EC 1.5.1.5). Catalysed by methylenetetrahydrofolate dehydrogenase (NADP+) / methenyltetrahydrofolate cyclohydrolase: folD.
5,10-Methylenetetrahydrofolate <=> 5-Methyltetrahydrofolate. 5-Methyltetrahydrofolate + NAD+ <=> 5,10-Methylenetetrahydrofolate + NADH + H+ (R07168, EC 1.5.1.54). Catalysed by methylenetetrahydrofolate reductase (NADH): metF (CCOY_00130).
(2R)-3-Sulfolactate <=> 3-Sulfopyruvate. (2R)-3-Sulfolactate + NAD+ <=> 3-Sulfopyruvate + NADH + H+ (R07136, EC 1.1.1.37). Catalysed by malate dehydrogenase: mdh.
L-Aspartate <=> 4-Phospho-L-aspartate. ATP + L-Aspartate <=> ADP + 4-Phospho-L-aspartate (R00480, EC 2.7.2.4). Catalysed by aspartate kinase: lysC (CCOY_00710).
4-Phospho-L-aspartate <=> L-Aspartate 4-semialdehyde. L-Aspartate 4-semialdehyde + Orthophosphate + NADP+ <=> 4-Phospho-L-aspartate + NADPH + H+ (R02291, EC 1.2.1.11). Catalysed by aspartate-semialdehyde dehydrogenase: asd (CCOY_00715).
Glycerone <=> Glycerone phosphate. ATP + Glycerone <=> ADP + Glycerone phosphate (R01011, EC 2.7.1.29). Catalysed by triose/dihydroxyacetone kinase / FAD-AMP lyase (cyclizing): dhaK (CCOY_08405).
D-Fructose 6-phosphate <=> D-Fructose 1,6-bisphosphate. ATP + D-Fructose 6-phosphate <=> ADP + D-Fructose 1,6-bisphosphate (R00756, EC 2.7.1.11). Catalysed by ATP-dependent phosphofructokinase / diphosphate-dependent phosphofructokinase: pfkA (CCOY_05615).
Acetaldehyde <=> Acetate. Acetaldehyde + NADP+ + H2O <=> Acetate + NADPH + H+ (R00711, EC 1.2.1.-). Catalysed by aldehyde dehydrogenase: thcA (CCOY_10830).
Succinate <=> Succinyl-CoA. Succinyl-CoA + Acetate <=> Acetyl-CoA + Succinate (R10343, EC 2.8.3.18). Catalysed by succinyl-CoA:acetate CoA-transferase: cat1 (CCOY_09945).
Pyruvate <=> Phosphoenolpyruvate. ATP + Pyruvate <=> ADP + Phosphoenolpyruvate (R00200, EC 2.7.1.40). Catalysed by pyruvate kinase: pyk (CCOY_07990).
Pyruvate <=> Acetyl-CoA. Pyruvate + CoA + NAD+ <=> Acetyl-CoA + CO2 + NADH + H+ (R00209, EC 1.2.1.104). Catalysed by pyruvate dehydrogenase E1 component: aceE (CCOY_08630); dihydrolipoyl dehydrogenase: lpd (CCOY_01060); pyruvate dehydrogenase E2 component (dihydrolipoyllysine-residue acetyltransferase): aceF (CCOY_08400).
Pyruvate <=> Acetyl-CoA. Acetyl-CoA + Formate <=> CoA + Pyruvate (R00212, EC 2.3.1.54). Catalysed by formate C-acetyltransferase: pflB2 (CCOY_06310).
Succinate semialdehyde <=> Succinate. Succinate semialdehyde + NAD+ + H2O <=> Succinate + NADH + H+ (R00713, EC 1.2.1.16). Catalysed by succinate-semialdehyde dehydrogenase / glutarate-semialdehyde dehydrogenase: gabD1, gabD2.
Succinate semialdehyde <=> Succinate. Succinate semialdehyde + NADP+ + H2O <=> Succinate + NADPH + H+ (R00714, EC 1.2.1.16, 1.2.1.79). Catalysed by succinate-semialdehyde dehydrogenase / glutarate-semialdehyde dehydrogenase: gabD1, gabD2.
(S)-3-Hydroxybutanoyl-CoA <=> Acetoacetyl-CoA. (S)-3-Hydroxybutanoyl-CoA + NADP+ <=> Acetoacetyl-CoA + NADPH + H+ (R01976, EC 1.1.1.157). Catalysed by 3-hydroxybutyryl-CoA dehydrogenase: mmgB.
Oxaloacetate <=> Phosphoenolpyruvate. GTP + Oxaloacetate <=> GDP + Phosphoenolpyruvate + CO2 (R00431, EC 4.1.1.32). Catalysed by phosphoenolpyruvate carboxykinase (GTP): pckG (CCOY_11080).
Oxaloacetate <=> Phosphoenolpyruvate. ITP + Oxaloacetate <=> IDP + Phosphoenolpyruvate + CO2 (R00726, EC 4.1.1.32). Catalysed by phosphoenolpyruvate carboxykinase (GTP): pckG.
2-Oxoglutarate <=> Succinyl-CoA. 2-Oxoglutarate + CoA + NAD+ <=> Succinyl-CoA + CO2 + NADH + H+ (R08549, EC 1.2.1.105). Catalysed by dihydrolipoyl dehydrogenase: lpd; multifunctional 2-oxoglutarate metabolism enzyme: odhA (CCOY_05045).
L-Glutamate <=> L-Glutamyl-tRNA(Glu). tRNA(Glu) + L-Glutamate + ATP <=> L-Glutamyl-tRNA(Glu) + Diphosphate + AMP (R05578, EC 6.1.1.17). Catalysed by glutamyl-tRNA synthetase: gltX1 (CCOY_00610), gltX2 (CCOY_05735).
L-Glutamyl-tRNA(Glu) <=> (S)-4-Amino-5-oxopentanoate. L-Glutamyl-tRNA(Glu) + NADPH + H+ <=> (S)-4-Amino-5-oxopentanoate + tRNA(Glu) + NADP+ (R04109, EC 1.2.1.70). Catalysed by glutamyl-tRNA reductase: hemA (CCOY_01245).
(S)-4-Amino-5-oxopentanoate <=> 5-Aminolevulinate. 5-Aminolevulinate <=> (S)-4-Amino-5-oxopentanoate (R02272, EC 5.4.3.8). Catalysed by glutamate-1-semialdehyde 2,1-aminomutase: hemL2 (CCOY_01310).
5-Aminolevulinate <=> Porphobilinogen. 2 5-Aminolevulinate <=> Porphobilinogen + 2 H2O (R00036, EC 4.2.1.24). Catalysed by porphobilinogen synthase: hemB (CCOY_01260).
Porphobilinogen <=> Hydroxymethylbilane. 4 Porphobilinogen + H2O <=> Hydroxymethylbilane + 4 Ammonia (R00084, EC 2.5.1.61). Catalysed by hydroxymethylbilane synthase: hemC (CCOY_01250).
Hydroxymethylbilane <=> Uroporphyrinogen III. Hydroxymethylbilane <=> Uroporphyrinogen III + H2O (R03165, EC 4.2.1.75). Catalysed by uroporphyrinogen III methyltransferase / synthase: cysG (CCOY_01255).
Uroporphyrinogen III <=> Precorrin 2. 2 S-Adenosyl-L-methionine + Uroporphyrinogen III <=> 2 S-Adenosyl-L-homocysteine + Precorrin 2 (R03194, EC 2.1.1.107). Catalysed by uroporphyrin-III C-methyltransferase: sumT (CCOY_07705); uroporphyrinogen III methyltransferase / synthase: cysG.
D-Fructose 6-phosphate <=> D-Fructose 1,6-bisphosphate. Diphosphate + D-Fructose 6-phosphate <=> Orthophosphate + D-Fructose 1,6-bisphosphate (R00764, EC 2.7.1.90). Catalysed by ATP-dependent phosphofructokinase / diphosphate-dependent phosphofructokinase: pfkA.
D-Ribose 5-phosphate <=> 5-Phospho-alpha-D-ribose 1-diphosphate. ATP + D-Ribose 5-phosphate <=> AMP + 5-Phospho-alpha-D-ribose 1-diphosphate (R01049, EC 2.7.6.1). Catalysed by ribose-phosphate pyrophosphokinase: prs (CCOY_04425).
L-Serine <=> O-Acetyl-L-serine. L-Serine + Acetyl-CoA <=> O-Acetyl-L-serine + CoA (R00586, EC 2.3.1.30). Catalysed by serine O-acetyltransferase: cysE (CCOY_09905).
Hydrogen sulfide + O-Acetyl-L-serine <=> Acetate + L-Cysteine. O-Acetyl-L-serine + Hydrogen sulfide <=> L-Cysteine + Acetate (R00897, EC 2.5.1.47). Catalysed by cysteine synthase: cysK1 (CCOY_09900).
L-Serine <=> 5,10-Methylenetetrahydromethanopterin. L-Serine + 5,6,7,8-Tetrahydromethanopterin <=> 5,10-Methylenetetrahydromethanopterin + Glycine + H2O (R09099, EC 2.1.2.1). Catalysed by glycine hydroxymethyltransferase: glyA1.
2-Phospho-D-glycerate <=> 3-Phospho-D-glycerate (R01518, EC 5.4.2.11). Catalysed by 2,3-bisphosphoglycerate-dependent phosphoglycerate mutase: gpmA (CCOY_01150).
alpha-D-Glucose 6-phosphate <=> beta-D-Fructose 6-phosphate (R02740, EC 5.3.1.9). Catalysed by glucose-6-phosphate isomerase: pgi.
3-Fumarylpyruvate <=> Fumarate + Pyruvate. 3-Fumarylpyruvate + H2O <=> Fumarate + Pyruvate (R01085, EC 3.7.1.5). Catalysed by acylpyruvate hydrolase: CCOY_04385.
Coenzyme F420 <=> Coenzyme F420-3. ATP + Coenzyme F420 + L-Glutamate <=> ADP + Coenzyme F420-3 + Orthophosphate (R09401, EC 6.3.2.32). Catalysed by gamma-F420-2:alpha-L-glutamate ligase: rimK (CCOY_09345).
L-Aspartate 4-semialdehyde <=> (2S,4S)-4-Hydroxy-2,3,4,5-tetrahydrodipicolinate. L-Aspartate 4-semialdehyde + Pyruvate <=> (2S,4S)-4-Hydroxy-2,3,4,5-tetrahydrodipicolinate + H2O (R10147, EC 4.3.3.7). Catalysed by 4-hydroxy-tetrahydrodipicolinate synthase: dapA (CCOY_07545).
Ammonia <=> L-Glutamine. ATP + L-Glutamate + Ammonia <=> ADP + Orthophosphate + L-Glutamine (R00253, EC 6.3.1.2). Catalysed by glutamine synthetase: glnA1 (CCOY_00790), glnA2 (CCOY_08445), glnA3 (CCOY_08500).
Acrylic acid <=> Acrylamide. Acrylic acid + Ammonia <=> Acrylamide + H2O (R05551, EC 3.5.1.4). Catalysed by amidase: fmdA (CCOY_11905).
3'-Phosphoadenylyl sulfate <=> Adenylyl sulfate. 3'-Phosphoadenylyl sulfate + H2O <=> Adenylyl sulfate + Orthophosphate (R00508, EC 3.1.3.7). Catalysed by 3'(2'), 5'-bisphosphate nucleotidase: cysQ (CCOY_03910); bifunctional oligoribonuclease and PAP phosphatase NrnA: nrnA (CCOY_07620).
O-Succinyl-L-homoserine + Hydrogen sulfide <=> L-Homocysteine + Succinate (R01288, EC 2.5.1.48). Catalysed by cystathionine gamma-synthase: metB (CCOY_09470).
Thiosulfate <=> Sulfite. Thiosulfate + Cyanide ion <=> Sulfite + Thiocyanate (R01931, EC 2.8.1.1). Catalysed by thiosulfate/3-mercaptopyruvate sulfurtransferase: sseA1 (CCOY_02730), sseA2 (CCOY_10715).
D-Glucose 1-phosphate <=> UDP-glucose. UTP + D-Glucose 1-phosphate <=> Diphosphate + UDP-glucose (R00289, EC 2.7.7.9). Catalysed by UTP--glucose-1-phosphate uridylyltransferase: gtaB (CCOY_04105).
UDP-glucose <=> UDP-glucuronate. UDP-glucose + H2O + 2 NAD+ <=> UDP-glucuronate + 2 NADH + 2 H+ (R00286, EC 1.1.1.22). Catalysed by UDPglucose 6-dehydrogenase: tuaD (CCOY_10985).
Ethanol <=> Acetaldehyde. Ethanol + NAD+ <=> Acetaldehyde + NADH + H+ (R00754, EC 1.1.1.1). Catalysed by alcohol dehydrogenase, propanol-preferring: adh (CCOY_10730).
D-Fructose 1-phosphate <=> Glycerone phosphate. D-Fructose 1-phosphate <=> Glycerone phosphate + D-Glyceraldehyde (R02568, EC 4.1.2.13). Catalysed by fructose-bisphosphate aldolase, class II: fba.
beta-D-Glucose <=> beta-D-Glucose 6-phosphate. ATP + beta-D-Glucose <=> ADP + beta-D-Glucose 6-phosphate (R01600, EC 2.7.1.2). Catalysed by glucokinase: glkA (CCOY_08310).
beta-D-Glucose <=> beta-D-Glucose 6-phosphate. Polyphosphate + beta-D-Glucose <=> Polyphosphate + beta-D-Glucose 6-phosphate (R02187, EC 2.7.1.63). Catalysed by polyphosphate glucokinase: ppgK (CCOY_07235).
alpha-D-Glucose <=> alpha-D-Glucose 6-phosphate. ATP + alpha-D-Glucose <=> ADP + alpha-D-Glucose 6-phosphate (R01786, EC 2.7.1.2). Catalysed by glucokinase: glkA.
alpha-D-Glucose <=> alpha-D-Glucose 6-phosphate. Polyphosphate + alpha-D-Glucose <=> Polyphosphate + alpha-D-Glucose 6-phosphate (R02189, EC 2.7.1.63). Catalysed by polyphosphate glucokinase: ppgK.
D-Glucose 1-phosphate <=> alpha-D-Glucose 6-phosphate (R00959, EC 5.4.2.2). Catalysed by phosphoglucomutase: pgm (CCOY_09825).
Benzoyl phosphate <=> Benzoate. Benzoyl phosphate + H2O <=> Benzoate + Orthophosphate (R01421, EC 3.6.1.7). Catalysed by acylphosphatase: yccX (CCOY_07905).
Pyridoxamine <=> Pyridoxal. Pyridoxamine + H2O + Oxygen <=> Pyridoxal + Ammonia + Hydrogen peroxide (R01710, EC 1.4.3.5). Catalysed by pyridoxamine 5'-phosphate oxidase: pdxH (CCOY_04785).
Pyridoxine <=> Pyridoxal. Pyridoxine + Oxygen <=> Pyridoxal + Hydrogen peroxide (R01711, EC 1.4.3.5). Catalysed by pyridoxamine 5'-phosphate oxidase: pdxH.
L-Homoserine <=> O-Phospho-L-homoserine. ATP + L-Homoserine <=> ADP + O-Phospho-L-homoserine (R01771, EC 2.7.1.39). Catalysed by homoserine kinase: thrB (CCOY_05345).
O-Phospho-L-homoserine <=> L-Threonine. O-Phospho-L-homoserine + H2O <=> L-Threonine + Orthophosphate (R01466, EC 4.2.3.1). Catalysed by threonine synthase: thrC (CCOY_08485).
L-Homoserine <=> L-Aspartate 4-semialdehyde. L-Homoserine + NAD+ <=> L-Aspartate 4-semialdehyde + NADH + H+ (R01773, EC 1.1.1.3). Catalysed by homoserine dehydrogenase: hom (CCOY_05340).
L-Homoserine <=> L-Aspartate 4-semialdehyde. L-Homoserine + NADP+ <=> L-Aspartate 4-semialdehyde + NADPH + H+ (R01775, EC 1.1.1.3). Catalysed by homoserine dehydrogenase: hom.
L-Homoserine <=> O-Succinyl-L-homoserine. Succinyl-CoA + L-Homoserine <=> CoA + O-Succinyl-L-homoserine (R01777, EC 2.3.1.46). Catalysed by homoserine O-acetyltransferase/O-succinyltransferase: metX (CCOY_02490).
(S)-Lactate <=> Pyruvate. (S)-Lactate + NAD+ <=> Pyruvate + NADH + H+ (R00703, EC 1.1.1.27). Catalysed by L-lactate dehydrogenase: ldhA (CCOY_05115).
N-Succinyl-LL-2,6-diaminoheptanedioate <=> LL-2,6-Diaminoheptanedioate. N-Succinyl-LL-2,6-diaminoheptanedioate + H2O <=> Succinate + LL-2,6-Diaminoheptanedioate (R02734, EC 3.5.1.18). Catalysed by succinyl-diaminopimelate desuccinylase: dapE2 (CCOY_04960).
LL-2,6-Diaminoheptanedioate <=> meso-2,6-Diaminoheptanedioate (R02735, EC 5.1.1.7). Catalysed by diaminopimelate epimerase: dapF (CCOY_07405).
meso-2,6-Diaminoheptanedioate <=> L-Lysine. meso-2,6-Diaminoheptanedioate <=> L-Lysine + CO2 (R00451, EC 4.1.1.20). Catalysed by diaminopimelate decarboxylase: lysA (CCOY_05335).
D-Fructose <=> D-Fructose 1-phosphate. Protein N(pi)-phospho-L-histidine + D-Fructose <=> Protein histidine + D-Fructose 1-phosphate (R03232, EC 2.7.1.202). Catalysed by fructose PTS system EIIBC or EIIC component: fruA (CCOY_07370).
D-Allose 6-phosphate <=> D-Allulose 6-phosphate (R09030, EC 5.3.1.6). Catalysed by ribose 5-phosphate isomerase B: rpiB.
2,3,4,5-Tetrahydrodipicolinate <=> (2S,4S)-4-Hydroxy-2,3,4,5-tetrahydrodipicolinate. 2,3,4,5-Tetrahydrodipicolinate + NAD+ + H2O <=> (2S,4S)-4-Hydroxy-2,3,4,5-tetrahydrodipicolinate + NADH + H+ (R04198, EC 1.17.1.8). Catalysed by 4-hydroxy-tetrahydrodipicolinate reductase: dapB (CCOY_07555).
2,3,4,5-Tetrahydrodipicolinate <=> (2S,4S)-4-Hydroxy-2,3,4,5-tetrahydrodipicolinate. 2,3,4,5-Tetrahydrodipicolinate + NADP+ + H2O <=> (2S,4S)-4-Hydroxy-2,3,4,5-tetrahydrodipicolinate + NADPH + H+ (R04199, EC 1.17.1.8). Catalysed by 4-hydroxy-tetrahydrodipicolinate reductase: dapB.
2,3,4,5-Tetrahydrodipicolinate <=> N-Succinyl-2-L-amino-6-oxoheptanedioate. Succinyl-CoA + 2,3,4,5-Tetrahydrodipicolinate + H2O <=> CoA + N-Succinyl-2-L-amino-6-oxoheptanedioate (R04365, EC 2.3.1.117). Catalysed by 2,3,4,5-tetrahydropyridine-2,6-dicarboxylate N-succinyltransferase: dapD1 (CCOY_04940), dapD2 (CCOY_04955).
N-Succinyl-LL-2,6-diaminoheptanedioate <=> N-Succinyl-2-L-amino-6-oxoheptanedioate. N-Succinyl-LL-2,6-diaminoheptanedioate + 2-Oxoglutarate <=> N-Succinyl-2-L-amino-6-oxoheptanedioate + L-Glutamate (R04475, EC 2.6.1.17). Catalysed by acetylornithine/N-succinyldiaminopimelate aminotransferase: argD (CCOY_06050).
trans-3-Chloro-2-propene-1-ol <=> trans-3-Chloroallyl aldehyde. trans-3-Chloro-2-propene-1-ol + NAD+ <=> trans-3-Chloroallyl aldehyde + NADH + H+ (R05233, EC 1.1.1.1). Catalysed by alcohol dehydrogenase, propanol-preferring: adh.
cis-3-Chloro-2-propene-1-ol <=> cis-3-Chloroallyl aldehyde. cis-3-Chloro-2-propene-1-ol + NAD+ <=> cis-3-Chloroallyl aldehyde + NADH + H+ (R05234, EC 1.1.1.1). Catalysed by alcohol dehydrogenase, propanol-preferring: adh.
1-Hydroxymethylnaphthalene <=> 1-Naphthaldehyde. 1-Hydroxymethylnaphthalene + NAD+ <=> 1-Naphthaldehyde + NADH + H+ (R06917, EC 1.1.1.1). Catalysed by alcohol dehydrogenase, propanol-preferring: adh.
(2-Naphthyl)methanol <=> 2-Naphthaldehyde. (2-Naphthyl)methanol + NAD+ <=> 2-Naphthaldehyde + NADH + H+ (R06927, EC 1.1.1.1). Catalysed by alcohol dehydrogenase, propanol-preferring: adh.
2-Phenylacetamide <=> Phenylacetic acid. 2-Phenylacetamide + H2O <=> Phenylacetic acid + Ammonia (R02540, EC 3.5.1.4). Catalysed by amidase: fmdA.
Benzamide <=> Benzoate. Benzamide + H2O <=> Benzoate + Ammonia (R05590, EC 3.5.1.4). Catalysed by amidase: fmdA.

## Modules complete in this genome
Pentose phosphate pathway (Pentose phosphate cycle) (M00004)
Pentose phosphate pathway, oxidative phase, glucose-6P => ribulose-5P (M00006)
Pentose phosphate pathway, non-oxidative phase, fructose-6P => ribose-5P (M00007)
Phosphate acetyltransferase-acetate kinase pathway, acetyl-CoA => acetate (M00579)
CAM (Crassulacean acid metabolism), dark (M00168)
Methylcitrate cycle (M00982)

## Related pathways
Glycolysis / Gluconeogenesis; Citrate cycle (TCA cycle); Pentose phosphate pathway; Fructose and mannose metabolism; Purine metabolism; Glycine, serine and threonine metabolism; Lysine biosynthesis; Lysine degradation; Tyrosine metabolism; Phenylalanine metabolism; Benzoate degradation; Inositol phosphate metabolism; Pyruvate metabolism; Chloroalkane and chloroalkene degradation; Naphthalene degradation; Aminobenzoate degradation; Glyoxylate and dicarboxylate metabolism; Styrene degradation; Methane metabolism; Carbon fixation by Calvin cycle; Other carbon fixation pathways; Vitamin B6 metabolism; Nicotinate and nicotinamide metabolism; Nitrogen metabolism; Sulfur metabolism
